One subsystem of AGORA2 Dolosigranulum pigrum KPL1931 CDC4294 98, a genome-scale metabolic model of Dolosigranulum pigrum KPL1931 CDC4294 98, version 2.01: 3 reactions and 3 genes.

reaction | equation | compartment | EC | gene rule | PMID
Acetylornithine deacetylase, reversible | N(2)-acetyl-L-ornithine + H2O ⇌ Acetate + Ornithine | cytosol | 3.5.1.14, 3.5.1.16 | B8A44_RS03800 or B8A44_RS02230 | -
ornithine carbamoyltransferase | Carbamoyl phosphate + Ornithine ⇌ L-citrulline + H+ + phosphate | cytosol | 2.1.3.3 | B8A44_RS01165 | -
L-Glutamate 5-Semialdehyde Dehydratase (Spontaneous) | L-Glutamate 5-semialdehyde → 1-Pyrroline-5-carboxylate + H2O + H+ | cytosol | - | - | -

Genes: B8A44_RS03800, B8A44_RS02230, B8A44_RS01165

Subsystem: Urea cycle